One subsystem of Ecoli_iJR904.glc.l3.old (SystemsBioinformatics/cbmpy), a genome-scale metabolic model of Escherichia coli str. K-12 substr. MG1655: 8 reactions and 11 genes.

1. D-serine deaminase, EC 4.3.1.18
   D-Serine → Ammonium + Pyruvate  (cytosol)
   Genes: dsdA [b2366]

2. L-threonine dehydrogenase, EC 1.1.1.103
   Nicotinamide adenine dinucleotide + L-Threonine → L-2-Amino-3-oxobutanoate + H+ + Nicotinamide adenine dinucleotide - reduced  (cytosol)
   Genes: tdh [b3616]

3. glycine C-acetyltransferase (irreversible), EC 2.3.1.29
   L-2-Amino-3-oxobutanoate + Coenzyme A → Acetyl-CoA + Glycine  (cytosol)
   Genes: kbl [b3617]

4. phosphoglycerate dehydrogenase, EC 1.1.1.95
   3-Phospho-D-glycerate + Nicotinamide adenine dinucleotide → 3-Phosphohydroxypyruvate + H+ + Nicotinamide adenine dinucleotide - reduced  (cytosol)
   Genes: serA [b2913]

5. phosphoserine transaminase, EC 2.6.1.52
   3-Phosphohydroxypyruvate + L-Glutamate → 2-Oxoglutarate + O-Phospho-L-serine  (cytosol)
   Genes: serC [b0907]

6. phosphoserine phosphatase (L-serine), EC 3.1.3.3
   H2O + O-Phospho-L-serine → Phosphate + L-Serine  (cytosol)
   Genes: serB [b4388]

7. L-serine deaminase, EC 4.3.1.17
   L-Serine → Ammonium + Pyruvate  (cytosol)
   Genes: (tnaA [b3708]) or (sdaA [b1814]) or (tdcG [b3112] and tdcG [b3111]) or (sdaB [b2797])

8. glycine hydroxymethyltransferase, EC 2.1.2.1
   L-Serine + 5,6,7,8-Tetrahydrofolate → Glycine + H2O + 5,10-Methylenetetrahydrofolate  (cytosol)
   Genes: glyA [b2551]

Subsystem: Glycine and Serine Metabolism